Cardiolipin Biosynthesis CL(22:5(4Z,7Z,10Z,13Z,16Z)/18:2(9Z,12Z)/16:0/22:6(4Z,7Z,10Z,13Z,16Z,19Z)) (SMP0325281)

Organism: Mus musculus
Category: Metabolite Pathway / Metabolic

Description:
Cardiolipin (CL) is an important component of the inner mitochondrial membrane where it constitutes about 20% of the total lipid composition. It is essential for the optimal function of numerous enzymes that are involved in mitochondrial energy metabolism (Wikipedia). Cardiolipin biosynthesis occurs mainly in the mitochondria, but there also exists an alternative synthesis route for CDP-diacylglycerol that takes place in the endoplasmic reticulum. This second route may supplement this pathway. All membrane-localized enzymes are coloured dark green in the image. First, dihydroxyacetone phosphate (or glycerone phosphate) from glycolysis is used by the cytosolic enzyme glycerol-3-phosphate dehydrogenase [NAD(+)] to synthesize sn-glycerol 3-phosphate. Second, the mitochondrial outer membrane enzyme glycerol-3-phosphate acyltransferase esterifies an acyl-group to the sn-1 position of sn-glycerol 3-phosphate to form 1-acyl-sn-glycerol 3-phosphate (lysophosphatidic acid or LPA). Third, the enzyme 1-acyl-sn-glycerol-3-phosphate acyltransferase converts LPA into phosphatidic acid (PA or 1,2-diacyl-sn-glycerol 3-phosphate) by esterifying an acyl-group to the sn-2 position of the glycerol backbone. PA is then transferred to the inner mitochondrial membrane to continue cardiolipin synthesis. Fourth, magnesium-dependent phosphatidate cytidylyltransferase catalyzes the conversion of PA into CDP-diacylglycerol. Fifth, CDP-diacylglycerol--glycerol-3-phosphate 3-phosphatidyltransferase synthesizes phosphatidylglycerophosphate (PGP). Sixth, phosphatidylglycerophosphatase and protein-tyrosine phosphatase dephosphorylates PGP to form phosphatidylglycerol (PG). Last, cardiolipin synthase catalyzes the synthesis of cardiolipin by transferring a phosphatidyl group from a second CDP-diacylglycerol to PG. It requires a divalent metal cation cofactor.

Proteins:
Glycerol-3-phosphate dehydrogenase [NAD(+)], cytoplasmic (Gpd1, P13707); Glycerol-3-phosphate dehydrogenase [NAD(+)], cytoplasmic (Gpd1, Q5DTS5); 1-Acyl-sn-glycerol-3-phosphate acyltransferase epsilon (Agpat5, Q9D1E8); 1-acyl-sn-glycerol-3-phosphate acyltransferase epsilon (Agpat5, Q8CGN6); Phosphatidate cytidylyltransferase 2 (Cds2, Q99L43); Phosphatidate cytidylyltransferase 2 (Cds2, Q6NSU1); CDP-diacylglycerol--glycerol-3-phosphate 3-phosphatidyltransferase, mitochondrial (Pgs1, Q8BHF7); CDP-diacylglycerol--glycerol-3-phosphate 3-phosphatidyltransferase, mitochondrial (Pgs1, Q8R4R7); Phosphatidylglycerophosphatase and protein-tyrosine phosphatase 1 (Ptpmt1, Q66GT5); Phosphatidylglycerophosphatase and protein-tyrosine phosphatase 1 (Ptpmt1, Q9D622); Glycerol-3-phosphate acyltransferase; Cardiolipin synthase

Genes in the diagram:
Gpam, Crls1

Metabolites:
CDP-DG(16:0/22:6(4Z,7Z,10Z,13Z,16Z,19Z)); CDP-DG(22:5(4Z,7Z,10Z,13Z,16Z)/18:2(9Z,12Z)); Coenzyme A; Cytidine monophosphate; Cytidine triphosphate; Dihydroxyacetone phosphate; Glycerol 3-phosphate; Hydrogen Ion; Linoleoyl-CoA; LysoPA(22:5(4Z,7Z,10Z,13Z,16Z)/0:0); NAD; NADH; Osbondoyl-CoA; PA(22:5(4Z,7Z,10Z,13Z,16Z)/18:2(9Z,12Z)); PG(16:0/16:0); PGP(22:5(4Z,7Z,10Z,13Z,16Z)/18:2(9Z,12Z)); Phosphate; Pyrophosphate; Water

Reactions among these elements:
1. Dihydroxyacetone phosphate + NADH => Glycerol 3-phosphate + NAD; enzyme: Glycerol-3-phosphate dehydrogenase [NAD(+)], cytoplasmic (Gpd1)
2. Osbondoyl-CoA + Glycerol 3-phosphate => Coenzyme A + LysoPA(22:5(4Z,7Z,10Z,13Z,16Z)/0:0); enzyme: Glycerol-3-phosphate acyltransferase (Gpam)
3. LysoPA(22:5(4Z,7Z,10Z,13Z,16Z)/0:0) + Linoleoyl-CoA => PA(22:5(4Z,7Z,10Z,13Z,16Z)/18:2(9Z,12Z)) + Coenzyme A; enzyme: 1-Acyl-sn-glycerol-3-phosphate acyltransferase epsilon (Agpat5)
4. Cytidine triphosphate + PA(22:5(4Z,7Z,10Z,13Z,16Z)/18:2(9Z,12Z)) => Pyrophosphate + CDP-DG(22:5(4Z,7Z,10Z,13Z,16Z)/18:2(9Z,12Z)); enzyme: Phosphatidate cytidylyltransferase 2 (Cds2)
5. CDP-DG(22:5(4Z,7Z,10Z,13Z,16Z)/18:2(9Z,12Z)) + Glycerol 3-phosphate => PGP(22:5(4Z,7Z,10Z,13Z,16Z)/18:2(9Z,12Z)) + Cytidine monophosphate; enzyme: CDP-diacylglycerol--glycerol-3-phosphate 3-phosphatidyltransferase, mitochondrial (Pgs1)

References:
PMID 3027100, PMID 3755721, PMID 3015943, PMID 1721057, PMID 16682971, PMID 16141072